One subsystem of AGORA2 Enterococcus faecalis ATCC 27275, a genome-scale metabolic model of Enterococcus faecalis ATCC 27275, version 2.01: 3 reactions and 7 genes.

reaction | equation | compartment | EC | gene rule | PMID
Superoxide Dismutase | 2 H+ + 2 superoxide → Hydrogen peroxide + O2 | cytosol | 1.15.1.1 | UO9_RS05495 or WP_002361201.1 | -
hydrogen peroxide reductase (thioredoxin) | Hydrogen peroxide + Reduced thioredoxin → 2 H2O + Oxidized thioredoxin | cytosol | 1.11.1.7 | WP_002365483.1 or WP_002361283.1 or UO9_RS10485 | -
Hydrogen-Peroxide:Hydrogen-Peroxide Oxidoreductase Ec:1.11.1.6 | 2 Hydrogen peroxide → 2 H2O + O2 | cytosol | 1.11.1.6 | (UO9_RS11085 or WP_002365671.1) or (UO9_RS11085 or WP_002365671.1) | -

Subsystem: ROS detoxification